Lipids in an organism or community that the file does not name
Subsystem of SRR9206269.asm1 (Gibbons-Lab/2021_microbiome_course_data), a genome-scale metabolic model of an organism or community that the file does not name. It holds 5 reactions and 6 genes.
The model file names no subsystems; reactions are grouped by the subsystem or pathway that their identifiers have in BiGG, VMH, KEGG or MetaCyc, so a group may be only a fragment of its pathway.

1. Acetyl CoA C acyltransferase  decanoyl CoA (ACACT5r_1), EC 2.3.1.16
   Acetyl-CoA + Decanoyl CoA <-> 3-Oxododecanoyl-CoA + Coenzyme A  (cytosol)

2. Acyl CoA dehydrogenase  2 methylbutnoyl CoA (ACOAD20), EC 1.3.99.2
   2 2-Methylbutanoyl-CoA + O2 -> 2 Trans-2-Methylbut-2-enoyl-CoA + 2 H2O  (cytosol)
   Genes: k141_69_49

3. Acyl CoA dehydrogenase  decanoyl CoA (ACOAD4_1), EC 1.3.99.3
   Decanoyl CoA + Nicotinamide adenine dinucleotide <-> Trans-Dec-2-enoyl-CoA + H+ + Nicotinamide adenine dinucleotide - reduced  (cytosol)
   Genes: k141_69_49

4. Acyl-CoA dehydrogenase (hexadecanoyl-CoA) (ACOAD7)
   Nicotinamide adenine dinucleotide + Palmitoyl-CoA (n-C16:0CoA) <-> H+ + Trans-Hexadec-2-enoyl-CoA + Nicotinamide adenine dinucleotide - reduced  (cytosol)
   Genes: k141_69_49

5. B-ketoacyl synthetase (n-C14:0) (KAS2), EC 2.3.1.41
   Acetyl-CoA + 17 H+ + 6 Malonyl CoA + 12 Nicotinamide adenine dinucleotide phosphate - reduced -> 6 CO2 + 7 Coenzyme A + 5 H2O + 12 Nicotinamide adenine dinucleotide phosphate + Tetradecanoate (n-C14:0)  (cytosol)
   Genes: (k141_22_69 and k141_58_57 and k141_6_22 and k141_73_61) or (k141_22_69 and k141_58_57 and k141_6_22 and k141_73_61 and k141_75_109)